Tryptophan metabolism - Brevundimonas sp. M20
KEGG pathway breu00380
Organism: Brevundimonas sp. M20 (Prokaryotes > Bacteria > Alphaproteobacteria > Brevundimonas)
Projected from a reference pathway through KEGG orthologs, so not all of it need apply to this organism.
Only part of this genome's gene assignments is listed here.
Class: Metabolism > Amino acid metabolism

[Reactions]
3-Hydroxyanthranilate => Cinnavalininate. 2 3-Hydroxyanthranilate + 4 Oxygen <=> Cinnavalininate + 2 Superoxide + 2 Hydrogen peroxide + 2 H+ (R02670, EC 1.11.1.21). Catalysed by catalase-peroxidase: katG (FKQ52_00965).
2-Oxoadipate => Glutaryl-CoA. 2-Oxoadipate + CoA + NAD+ <=> Glutaryl-CoA + CO2 + NADH + H+ (R01933, EC 1.2.1.-). Catalysed by dihydrolipoyl dehydrogenase: lpdA (FKQ52_02425), lpdA (FKQ52_07510), lpdA (FKQ52_15775); 2-oxoglutarate dehydrogenase E2 component (dihydrolipoamide succinyltransferase): odhB (FKQ52_01715).
Acetoacetyl-CoA => Acetyl-CoA. 2 Acetyl-CoA <=> CoA + Acetoacetyl-CoA (R00238, EC 2.3.1.9). Catalysed by acetyl-CoA C-acetyltransferase: FKQ52_02230, FKQ52_02505, FKQ52_12025, FKQ52_14465.
